One subsystem of 103817.8 (emmamglass/ProbioticsAndWomensHealth), a genome-scale metabolic model of Janibacter terrae: 42 reactions.
The model file names no subsystems; reactions are grouped by the subsystem or pathway that their identifiers have in BiGG, VMH, KEGG or MetaCyc, so a group may be only a fragment of its pathway.

1. Monosaccharide-Transporting Atpase, EC 3.6.3.17
   Thyminose [extracellular] + H2O [extracellular] + ATP [cytosol] → ADP [cytosol] + Phosphate [cytosol] + H+ [cytosol] + Thyminose [cytosol]

2. cobalt (Co+2) transport via diffusion (extracellular to periplasm)
   Co2+ [extracellular] ⇌ Co2+ [cytosol]

3. Pyridoxine active transporter
   Pyridoxol [extracellular] + H2O [cytosol] + ATP [cytosol] → ADP [cytosol] + Phosphate [cytosol] + H+ [cytosol] + Pyridoxol [cytosol]

4. Light_rxn_1
   2 NADPH [cytosol] + O2 [cytosol] + 14 H+ [cytosol] → 12 H+ [extracellular] + 2 H2O [extracellular] + 2 NADP [cytosol]

5. Sulfite Reductase (methylmenaquinone)
   Sulfite [extracellular] + 3 methymenaquinol 7 [extracellular] ⇌ 3 methylmenaquinone 7 [cytosol] + 3 H2O [cytosol] + H2S [cytosol]

6. Tetrathionate Reductase
   Tetrathionate [extracellular] + methymenaquinol 7 [extracellular] ⇌ 2 H2S2O3 [cytosol] + methylmenaquinone 7 [cytosol]

7. Cotransport of L-methionine and H+
   2 L-Methionine [extracellular] + 2 H+ [extracellular] ⇌ 2 L-Methionine [cytosol] + 2 H+ [cytosol]

8. Riboflavin permease
   Riboflavin [extracellular] ⇌ Riboflavin [cytosol]

9. Light_rxn_2
   3 Phosphate [extracellular] + 3 ADP [cytosol] + 14 H+ [extracellular] ⇌ 3 H2O [cytosol] + 3 ATP [cytosol] + 11 H+ [cytosol]

10. Chloride/Proton Antiport
   2 Cl- [extracellular] + H+ [extracellular] ⇌ H+ [cytosol] + 2 Cl- [cytosol]

11. calcium efflux  via ABC system, EC 3.6.3.-, 3.6.3.8, 7.2.2.h
   Ca2+ [extracellular] + H2O [extracellular] + ATP [cytosol] ⇌ Ca2+ [cytosol] + ADP [cytosol] + Phosphate [cytosol] + H+ [cytosol]

12. Thiamine Transport Via Abc System, EC 7.6.2.p
   Thiamin [extracellular] + H2O [extracellular] + ATP [cytosol] → ADP [cytosol] + Phosphate [cytosol] + H+ [cytosol] + Thiamin [cytosol]

13. magnesium transport in/out via permease (no H+), EC 1.A.35.-.-
   Mg [extracellular] ⇌ Mg [cytosol]

14. L-tyrosine transport via diffusion (extracellular to periplasm)
   L-Tyrosine [extracellular] ⇌ L-Tyrosine [cytosol]

15. Pantothenate transport via diffusion (extracellular to periplasm)
   PAN [extracellular] ⇌ PAN [cytosol]

16. Nonpolar-Amino-Acid-Transporting Atpase, EC 3.6.3.22
   L-Valine [extracellular] + H2O [extracellular] + ATP [cytosol] → ADP [cytosol] + Phosphate [cytosol] + H+ [cytosol] + L-Valine [cytosol]

17. Nicotinamide Transport
   Nicotinamide [extracellular] ⇌ Nicotinamide [cytosol]

18. manganese transport in via permease (no H+)
   Mn2+ [extracellular] ⇌ Mn2+ [cytosol]

19. sulfate transport via sodium symport
   2 Na+ [extracellular] + Sulfate [extracellular] ⇌ Sulfate [cytosol] + 2 Na+ [cytosol]

20. transport of so42- [extraorganism-cytosol](secondary symport)
   Sulfate [extracellular] + H+ [extracellular] ⇌ Sulfate [cytosol] + H+ [cytosol]

21. Nonpolar-Amino-Acid-Transporting Atpase, EC 3.6.3.22
   H2O [extracellular] + ATP [cytosol] + L-Tryptophan [extracellular] → ADP [cytosol] + Phosphate [cytosol] + L-Tryptophan [cytosol] + H+ [cytosol]

22. Folate Transport Via Proton Simport
   Folate [extracellular] + H+ [extracellular] ⇌ H+ [cytosol] + Folate [cytosol]

23. Cotransport of L-phenylalanine and H+
   2 L-Phenylalanine [extracellular] + 2 H+ [extracellular] ⇌ 2 L-Phenylalanine [cytosol] + 2 H+ [cytosol]

24. sulfate transport exchange via proton symport
   H+ [extracellular] + Sulfite [extracellular] ⇌ H+ [cytosol] + Sulfite [cytosol]

25. ATP phosphohydrolase (polar-amino-acid-importing), EC 3.6.3.21
   H2O [extracellular] + ATP [cytosol] + L-Tyrosine [extracellular] → ADP [cytosol] + Phosphate [cytosol] + H+ [cytosol] + L-Tyrosine [cytosol]

26. Cotransport of L-leucine and H+
   2 H+ [extracellular] + 2 L-Leucine [extracellular] ⇌ 2 H+ [cytosol] + 2 L-Leucine [cytosol]

27. Biotin ABC transporter
   BIOT [extracellular] + H2O [extracellular] + ATP [cytosol] → ADP [cytosol] + Phosphate [cytosol] + H+ [cytosol] + BIOT [cytosol]

28. Cotransport of L-glycine and H+
   2 Glycine [extracellular] + 2 H+ [extracellular] ⇌ 2 Glycine [cytosol] + 2 H+ [cytosol]

29. deoxyguanosine transport in via proton symport (periplasm)
   Deoxyguanosine [extracellular] + H+ [extracellular] ⇌ H+ [cytosol] + Deoxyguanosine [cytosol]

30. L-isoleucine transport via diffusion (extracellular to periplasm)
   L-Isoleucine [extracellular] ⇌ L-Isoleucine [cytosol]

31. Cotransport of L-histidine and H+
   2 H+ [extracellular] + 2 L-Histidine [extracellular] ⇌ 2 H+ [cytosol] + 2 L-Histidine [cytosol]

32. aspartate-glutamate peroxisomal shuttle
   L-Glutamate [extracellular] + L-Aspartate [extracellular] ⇌ L-Glutamate [cytosol] + L-Aspartate [cytosol]

33. -
   L-Glutamate [extracellular] + L-Proline [extracellular] ⇌ L-Glutamate [cytosol] + L-Proline [cytosol]

34. sodium independent glutamine/arginine exchange
   L-Arginine [extracellular] + L-Glutamine [extracellular] ⇌ L-Arginine [cytosol] + L-Glutamine [cytosol]

35. adenosine transport via diffusion (extracellular to periplasm)
   Adenosine [extracellular] ⇌ Adenosine [cytosol]

36. Cotransport of L-cysteine and H+
   2 H+ [extracellular] + 2 L-Cysteine [extracellular] ⇌ 2 H+ [cytosol] + 2 L-Cysteine [cytosol]

37. L-threonine  via sodium symport (periplasm)
   L-Threonine [extracellular] + Na+ [extracellular] ⇌ L-Threonine [cytosol] + Na+ [cytosol]

38. Cotransport of L-alanine and H+
   2 L-Alanine [extracellular] + 2 H+ [extracellular] ⇌ 2 L-Alanine [cytosol] + 2 H+ [cytosol]

39. glucose 1-dehydrogenase (NADP) extracellular
   NADP [cytosol] + D-Glucose [extracellular] ⇌ NADPH [cytosol] + H+ [cytosol] + Gluconolactone [cytosol]

40. Trans-Rxnbwi-115362.Ce.Maizeexp.Asn_Asn
   L-Asparagine [extracellular] ⇌ L-Asparagine [cytosol]

41. L-lysine transport via diffusion (extracellular to periplasm)
   L-Lysine [extracellular] ⇌ L-Lysine [cytosol]

42. Cotransport of L-serine and H+
   2 L-Serine [extracellular] + 2 H+ [extracellular] ⇌ 2 L-Serine [cytosol] + 2 H+ [cytosol]

Subsystem: Transport